39485.0 (lanl/friendlyNets): Starch and sucrose metabolism
Organism: Lachnospira eligens
7 reactions and 7 genes.
The model file names no subsystems; reactions are grouped by the subsystem or pathway that their identifiers have in BiGG, VMH, KEGG or MetaCyc, so a group may be only a fragment of its pathway.

- Phosphate + Maltose ⇌ beta-D-Glucose 1-phosphate + D-Glucose in the cytosol. Maltose:phosphate 1-beta-D-glucosyltransferase (EC 2.4.1.8), encoded by UEA98257.1 or UEA97904.1.
- Maltose + Maltotetraose ⇌ D-Glucose + Maltopentaose in the cytosol. Amylomaltase (maltotetraose) (EC 2.4.1.25, 2.4.1.8, 3.2.1.20), encoded by UEA97604.1.
- Maltose + Maltopentaose ⇌ Maltohexaose + D-Glucose in the cytosol. Amylomaltase (maltopentaose) (EC 2.4.1.25, 2.4.1.8, 3.2.1.20), encoded by UEA97604.1.
- Amylotriose + Maltose ⇌ D-Glucose + Maltotetraose in the cytosol. Amylomaltase (maltotriose) (EC 2.4.1.25, 2.4.1.8, 3.2.1.20), encoded by UEA97604.1.
- Phosphate + CELB ⇌ D-Glucose + Glucose-1-phosphate in the cytosol. cellobiose:phosphate alpha-D-glucosyltransferase (EC 2.4.1.20), encoded by UEA96525.1.
- ATP + Glucose-1-phosphate → ADPglucose + PPi in the cytosol. ATP:alpha-D-glucose-1-phosphate adenylyltransferase (EC 2.7.7.27), encoded by UEA98072.1 and UEA98073.1.
- CELB + H2O → 2 D-Glucose in the cytosol. cellobiose glucohydrolase (EC 3.2.1.21, 3.2.1.74), encoded by UEA96782.1.